Path2Models BMID000000141504: Cyanoamino acid metabolism
Organism: Francisella tularensis subsp. holarctica (strain OSU18)
5 reactions and 8 genes.
The model assigns no subsystems; reactions are grouped by the KEGG pathway of their KEGG reaction, so a group may be only a fragment of its pathway. Arrows are two-way because the pipeline did not curate directions.

- (6R)-5,10-methylenetetrahydrofolate + H2O + glycine <=> L-serine + (6S)-5,6,7,8-tetrahydrofolate in the intracellular. 5,10-Methylenetetrahydrofolate:glycine hydroxymethyltransferase (EC 2.1.2.1), encoded by FTH_0705 or FTH_0475.
- H2O + gamma-Glutamyl-beta-cyanoalanine <=> H(+) + 3-cyano-L-alaninate + L-glutamate in the intracellular. (5-Glutamyl)-peptide:amino-acid 5-glutamyltransferase (EC 2.3.2.2), encoded by FTH_0767.
- H2O + gamma-glutamyl-beta-aminopropiononitrile <=> β-aminopropionitrile + L-glutamate in the intracellular. gamma-Glutamyl-beta-aminopropiononitrile amidohydrolase (EC 2.3.2.2), encoded by FTH_0767.
- NH4(+) + L-aspartate(1-) <=> L-asparagine zwitterion + H2O in the intracellular. L-Asparagine amidohydrolase (EC 3.5.1.1, 3.5.1.38, 3.5.5.4), encoded by FTH_0844 or FTH_1381 or FTH_1511 or FTH_1546 or FTH_0600.
- H(+) + diphosphate(3-) + AMP + L-asparagine zwitterion <=> NH4(+) + ATP + L-aspartate(1-) in the intracellular. L-aspartate:ammonia ligase (AMP-forming) (EC 6.3.1.1, 6.3.5.4), encoded by FTH_0600 or FTH_0844 or FTH_1381 or FTH_1511 or FTH_1546.